Jasmonic acid biosynthesis in Arabidopsis thaliana
Subsystem of ArabidopsisJuvenileLeafModel (emilpaulitz/PCM), a genome-scale metabolic model of Arabidopsis thaliana. It holds 4 reactions and 1 gene.

1. RXN0A-10707, EC 1.3.3.6
   O2 + OPC4-CoA => H2O2 + OPC4-trans-2-enoyl-CoA  (mitochondrion)

2. RXN0A-10707, EC 1.3.3.6
   OPC4-CoA + O2 => H2O2 + OPC4-trans-2-enoyl-CoA  (cytoplasm)

3. RXN0A-10696, EC 1.3.3.6
   OPC8-CoA + O2 => H2O2 + OPC8-trans-2-enoyl-CoA  (peroxisome)
   Genes: ACX1 [AT4G16760]

4. RXN0A-10706, EC 1.3.3.6
   O2 + OPC6-CoA => H2O2 + OPC6-trans-2-enoyl-CoA  (peroxisome)
   Genes: ACX1 [AT4G16760]